mCADM2 (ssbio/Alveolar-Macrophage): Reactions with no subsystem (part 8 of 9)
Organism: an organism or community that the file does not name
2913 reactions.

reaction | equation | compartment | EC | gene rule | PMID
'MAR07211' | 'MAM02090g[g]' + 'MAM03111g[g]' → 'MAM02039g[g]' + 'MAM02091g[g]' + 'MAM03106g[g]' | cytosol | - | - | -
'MAR07212' | 'MAM02091g[g]' + 'MAM03109g[g]' → 'MAM02039g[g]' + 'MAM02092g[g]' + 'MAM03106g[g]' | cytosol | - | - | -
'MAR07213' | 'MAM02092g[g]' + 'MAM03111g[g]' → 'MAM02039g[g]' + 'MAM02093g[g]' + 'MAM03106g[g]' | cytosol | - | - | -
'MAR07214' | 'MAM02093g[g]' + 'MAM03109g[g]' → 'MAM02039g[g]' + 'MAM02094g[g]' + 'MAM03106g[g]' | cytosol | - | - | -
'MAR07215' | 'MAM02094g[g]' + 'MAM03111g[g]' → 'MAM02039g[g]' + 'MAM02095g[g]' + 'MAM03106g[g]' | cytosol | - | - | -
'MAR07493' | 'MAM01563g[g]' + 'MAM03109g[g]' → 'MAM01564g[g]' + 'MAM02039g[g]' + 'MAM03106g[g]' | cytosol | - | - | -
'MAR07494' | 'MAM01564g[g]' + 'MAM03111g[g]' → 'MAM01565g[g]' + 'MAM02039g[g]' + 'MAM03106g[g]' | cytosol | - | - | -
'MAR07551' | 'MAM01565g[g]' + 'MAM02682g[g]' → 'MAM01566g[g]' + 'MAM02039g[g]' + 'MAM02681g[g]' | cytosol | - | - | -
'MAR07552' | 'MAM01565g[g]' + 'MAM02682g[g]' → 'MAM01567g[g]' + 'MAM02039g[g]' + 'MAM02681g[g]' | cytosol | - | - | -
'MAR07433' | 'MAM03110c[c]' + 'MAM03114g[g]' ⇌ 'MAM03110g[g]' + 'MAM03114c[c]' | cytosol | - | - | -
'MAR07436' | 'MAM00205g[g]' + 'MAM03110g[g]' → 'MAM02039g[g]' + 'MAM03000g[g]' + 'MAM03106g[g]' | cytosol | - | - | -
'MAR07174' | 'MAM03000g[g]' + 'MAM03111g[g]' → 'MAM01608g[g]' + 'MAM02039g[g]' + 'MAM03106g[g]' | cytosol | - | - | -
'MAR07175' | 'MAM01608g[g]' + 'MAM03111g[g]' → 'MAM01609g[g]' + 'MAM02039g[g]' + 'MAM03106g[g]' | cytosol | - | - | -
'MAR07471' | 'MAM01609g[g]' + 2 'MAM03107g[g]' → 2 'MAM02039g[g]' + 'MAM02289g[g]' + 2 'MAM03106g[g]' | cytosol | - | - | -
'MAR07472' | 'MAM01592g[g]' + 'MAM02289g[g]' → 'MAM01590g[g]' + 'MAM02039g[g]' + 'MAM02291g[g]' | cytosol | - | - | -
'MAR07473' | 'MAM02291g[g]' + 'MAM03111g[g]' → 'MAM02039g[g]' + 'MAM02292g[g]' + 'MAM03106g[g]' | cytosol | - | - | -
'MAR07474' | 'MAM02292g[g]' + 'MAM03107g[g]' → 'MAM02039g[g]' + 'MAM02293g[g]' + 'MAM03106g[g]' | cytosol | - | - | -
'MAR07475' | 'MAM02293g[g]' + 'MAM03111g[g]' → 'MAM02039g[g]' + 'MAM02294g[g]' + 'MAM03106g[g]' | cytosol | - | - | -
'MAR07476' | 'MAM02294g[g]' + 'MAM02682g[g]' → 'MAM02039g[g]' + 'MAM02295g[g]' + 'MAM02681g[g]' | cytosol | - | - | -
'MAR07477' | 'MAM02295g[g]' + 'MAM03107g[g]' → 'MAM02039g[g]' + 'MAM02296g[g]' + 'MAM03106g[g]' | cytosol | - | - | -
'MAR07478' | 'MAM02296g[g]' + 'MAM03111g[g]' → 'MAM02039g[g]' + 'MAM02297g[g]' + 'MAM03106g[g]' | cytosol | - | - | -
'MAR07479' | 'MAM02297g[g]' + 'MAM02682g[g]' → 'MAM02039g[g]' + 'MAM02298g[g]' + 'MAM02681g[g]' | cytosol | - | - | -
'MAR07480' | 'MAM02298g[g]' + 'MAM03107g[g]' → 'MAM02039g[g]' + 'MAM02290g[g]' + 'MAM03106g[g]' | cytosol | - | - | -
'MAR07481' | 'MAM02290g[g]' + 'MAM02682g[g]' → 'MAM02039g[g]' + 'MAM02303g[g]' + 'MAM02681g[g]' | cytosol | - | - | -
'MAR08257' | 'MAM03000g[g]' + 'MAM03111g[g]' → 'MAM01611g[g]' + 'MAM02039g[g]' + 'MAM03106g[g]' | cytosol | - | - | -
'MAR08284' | 'MAM03095g[g]' + 'MAM03110g[g]' → 'MAM01262g[g]' + 'MAM02039g[g]' + 'MAM03106g[g]' | cytosol | - | - | -
'MAR08285' | 'MAM01262g[g]' + 'MAM03107g[g]' → 'MAM01907g[g]' + 'MAM02039g[g]' + 'MAM03106g[g]' | cytosol | - | - | -
'MAR08286' | 'MAM01907g[g]' + 'MAM01950g[g]' → 'MAM01948g[g]' + 'MAM02039g[g]' + 'MAM03097g[g]' | cytosol | - | - | -
'MAR08288' | 'MAM03097g[g]' + 'MAM03110g[g]' → 'MAM02039g[g]' + 'MAM03096g[g]' + 'MAM03106g[g]' | cytosol | - | - | -
'MAR01351' | 'MAM03110g[g]' + 'MAM03586g[g]' → 'MAM01905g[g]' + 'MAM02039g[g]' + 'MAM03106g[g]' | cytosol | - | - | -
'MAR01353' | 'MAM03110g[g]' + 'MAM03395g[g]' → 'MAM02039g[g]' + 'MAM03000g[g]' + 'MAM03106g[g]' | cytosol | - | - | -
'MAR07434' | 'MAM03111c[c]' + 'MAM03114g[g]' ⇌ 'MAM03111g[g]' + 'MAM03114c[c]' | cytosol | - | - | -
'MAR07336' | 'MAM02201g[g]' + 'MAM03111g[g]' → 'MAM02039g[g]' + 'MAM02212g[g]' + 'MAM03106g[g]' | cytosol | - | - | -
'MAR07337' | 'MAM02212g[g]' + 'MAM03107g[g]' → 'MAM02039g[g]' + 'MAM02223g[g]' + 'MAM03106g[g]' | cytosol | - | - | -
'MAR07338' | 'MAM02223g[g]' + 'MAM03111g[g]' → 'MAM02039g[g]' + 'MAM02231g[g]' + 'MAM03106g[g]' | cytosol | - | - | -
'MAR07339' | 'MAM02231g[g]' + 'MAM02682g[g]' → 'MAM02039g[g]' + 'MAM02232g[g]' + 'MAM02681g[g]' | cytosol | - | - | -
'MAR07340' | 'MAM02232g[g]' + 'MAM03107g[g]' → 'MAM02039g[g]' + 'MAM02233g[g]' + 'MAM03106g[g]' | cytosol | - | - | -
'MAR07341' | 'MAM02233g[g]' + 'MAM03111g[g]' → 'MAM02039g[g]' + 'MAM02234g[g]' + 'MAM03106g[g]' | cytosol | - | - | -
'MAR07342' | 'MAM02234g[g]' + 'MAM02682g[g]' → 'MAM02039g[g]' + 'MAM02235g[g]' + 'MAM02681g[g]' | cytosol | - | - | -
'MAR07343' | 'MAM02235g[g]' + 'MAM03107g[g]' → 'MAM02039g[g]' + 'MAM02236g[g]' + 'MAM03106g[g]' | cytosol | - | - | -
'MAR07344' | 'MAM02236g[g]' + 'MAM03111g[g]' → 'MAM02039g[g]' + 'MAM02202g[g]' + 'MAM03106g[g]' | cytosol | - | - | -
'MAR07345' | 'MAM02202g[g]' + 'MAM02682g[g]' → 'MAM02039g[g]' + 'MAM02203g[g]' + 'MAM02681g[g]' | cytosol | - | - | -
'MAR07346' | 'MAM02203g[g]' + 'MAM03107g[g]' → 'MAM02039g[g]' + 'MAM02204g[g]' + 'MAM03106g[g]' | cytosol | - | - | -
'MAR07347' | 'MAM02204g[g]' + 'MAM03111g[g]' → 'MAM02039g[g]' + 'MAM02205g[g]' + 'MAM03106g[g]' | cytosol | - | - | -
'MAR07348' | 'MAM02205g[g]' + 'MAM02682g[g]' → 'MAM02039g[g]' + 'MAM02206g[g]' + 'MAM02681g[g]' | cytosol | - | - | -
'MAR07349' | 'MAM02206g[g]' + 'MAM03107g[g]' → 'MAM02039g[g]' + 'MAM02207g[g]' + 'MAM03106g[g]' | cytosol | - | - | -
'MAR07350' | 'MAM02207g[g]' + 'MAM03111g[g]' → 'MAM02039g[g]' + 'MAM02208g[g]' + 'MAM03106g[g]' | cytosol | - | - | -
'MAR07351' | 'MAM02208g[g]' + 'MAM02682g[g]' → 'MAM02039g[g]' + 'MAM02209g[g]' + 'MAM02681g[g]' | cytosol | - | - | -
'MAR07352' | 'MAM02209g[g]' + 'MAM03107g[g]' → 'MAM02039g[g]' + 'MAM02210g[g]' + 'MAM03106g[g]' | cytosol | - | - | -
'MAR07353' | 'MAM02210g[g]' + 'MAM03111g[g]' → 'MAM02039g[g]' + 'MAM02211g[g]' + 'MAM03106g[g]' | cytosol | - | - | -
'MAR07354' | 'MAM02211g[g]' + 'MAM02682g[g]' → 'MAM02039g[g]' + 'MAM02213g[g]' + 'MAM02681g[g]' | cytosol | - | - | -
'MAR07355' | 'MAM02213g[g]' + 'MAM03107g[g]' → 'MAM02039g[g]' + 'MAM02214g[g]' + 'MAM03106g[g]' | cytosol | - | - | -
'MAR07356' | 'MAM02214g[g]' + 'MAM03111g[g]' → 'MAM02039g[g]' + 'MAM02215g[g]' + 'MAM03106g[g]' | cytosol | - | - | -
'MAR07357' | 'MAM02215g[g]' + 'MAM02682g[g]' → 'MAM02039g[g]' + 'MAM02216g[g]' + 'MAM02681g[g]' | cytosol | - | - | -
'MAR07358' | 'MAM02216g[g]' + 'MAM03107g[g]' → 'MAM02039g[g]' + 'MAM02217g[g]' + 'MAM03106g[g]' | cytosol | - | - | -
'MAR07359' | 'MAM02217g[g]' + 'MAM03111g[g]' → 'MAM02039g[g]' + 'MAM02218g[g]' + 'MAM03106g[g]' | cytosol | - | - | -
'MAR07360' | 'MAM02218g[g]' + 'MAM02682g[g]' → 'MAM02039g[g]' + 'MAM02219g[g]' + 'MAM02681g[g]' | cytosol | - | - | -
'MAR07361' | 'MAM02219g[g]' + 'MAM03107g[g]' → 'MAM02039g[g]' + 'MAM02220g[g]' + 'MAM03106g[g]' | cytosol | - | - | -
'MAR07362' | 'MAM02220g[g]' + 'MAM03111g[g]' → 'MAM02039g[g]' + 'MAM02221g[g]' + 'MAM03106g[g]' | cytosol | - | - | -
'MAR07363' | 'MAM02221g[g]' + 'MAM02682g[g]' → 'MAM02039g[g]' + 'MAM02222g[g]' + 'MAM02681g[g]' | cytosol | - | - | -
'MAR07364' | 'MAM02222g[g]' + 'MAM03107g[g]' → 'MAM02039g[g]' + 'MAM02224g[g]' + 'MAM03106g[g]' | cytosol | - | - | -
'MAR07365' | 'MAM02224g[g]' + 'MAM03111g[g]' → 'MAM02039g[g]' + 'MAM02225g[g]' + 'MAM03106g[g]' | cytosol | - | - | -
'MAR07366' | 'MAM02225g[g]' + 'MAM02682g[g]' → 'MAM02039g[g]' + 'MAM02226g[g]' + 'MAM02681g[g]' | cytosol | - | - | -
'MAR07367' | 'MAM02226g[g]' + 'MAM03107g[g]' → 'MAM02039g[g]' + 'MAM02227g[g]' + 'MAM03106g[g]' | cytosol | - | - | -
'MAR07368' | 'MAM02227g[g]' + 'MAM03111g[g]' → 'MAM02039g[g]' + 'MAM02228g[g]' + 'MAM03106g[g]' | cytosol | - | - | -
'MAR07369' | 'MAM02228g[g]' + 'MAM02682g[g]' → 'MAM02039g[g]' + 'MAM02229g[g]' + 'MAM02681g[g]' | cytosol | - | - | -
'MAR07370' | 'MAM02229g[g]' + 'MAM03107g[g]' → 'MAM02039g[g]' + 'MAM02230g[g]' + 'MAM03106g[g]' | cytosol | - | - | -
'MAR07371' | 'MAM02230g[g]' + 'MAM02682g[g]' → 'MAM02039g[g]' + 'MAM02278g[g]' + 'MAM02681g[g]' | cytosol | - | - | -
'MAR04880' | 'MAM03109c[c]' + 'MAM03114r[r]' ⇌ 'MAM03109r[r]' + 'MAM03114c[c]' | cytosol | - | - | -
'MAR04766' | 'MAM01396r[r]' + 2 'MAM03109r[r]' → 'MAM01397r[r]' + 2 'MAM03106r[r]' | cytosol | - | - | -
'MAR07959' | 'MAM02969r[r]' + 'MAM03109r[r]' → 'MAM02967r[r]' + 'MAM03106r[r]' | cytosol | - | - | -
'MAR08851' | 'MAM02967c[c]' ⇌ 'MAM02967r[r]' | cytosol | - | - | -
'MAR07965' | 'MAM01338r[r]' + 'MAM03109r[r]' → 'MAM01339r[r]' + 'MAM03106r[r]' | cytosol | - | - | -
'MAR07966' | 'MAM01339c[c]' ⇌ 'MAM01339r[r]' | cytosol | - | - | -
'MAR07980' | 'MAM01800r[r]' + 'MAM03109r[r]' → 'MAM01799r[r]' + 'MAM03106r[r]' | cytosol | - | - | -
'MAR07981' | 'MAM01799c[c]' ⇌ 'MAM01799r[r]' | cytosol | - | - | -
'MAR07984' | 'MAM01788r[r]' + 'MAM03109r[r]' → 'MAM00402r[r]' + 'MAM03106r[r]' | cytosol | - | - | -
'MAR07985' | 'MAM00402c[c]' ⇌ 'MAM00402r[r]' | cytosol | - | - | -
'MAR07987' | 'MAM01069r[r]' + 'MAM03109r[r]' → 'MAM01070r[r]' + 'MAM03106r[r]' | cytosol | - | - | -
'MAR07989' | 'MAM01070c[c]' ⇌ 'MAM01070r[r]' | cytosol | - | - | -
'MAR08713' | 'MAM02833r[r]' + 'MAM03109r[r]' → 'MAM02836r[r]' + 'MAM03106r[r]' | cytosol | - | - | -
'MAR08717' | 'MAM00350r[r]' + 'MAM03109r[r]' → 'MAM00353r[r]' + 'MAM03106r[r]' | cytosol | - | - | -
'MAR04947' | 'MAM03130c[c]' ⇌ 'MAM03130e[e]' | cytosol | - | - | -
'MAR03969' | 'MAM02193c[c]' + 'MAM03123c[c]' → 'MAM02039c[c]' + 'MAM02161c[c]' + 'MAM03114c[c]' | cytosol | - | - | -
'MAR07719' | 'MAM03123c[c]' ⇌ 'MAM03123m[m]' | cytosol | - | - | -
'MAR06358' | 2 'MAM02519e[e]' + 'MAM03123e[e]' → 2 'MAM02519c[c]' + 'MAM03123c[c]' | cytosol | - | - | -
'MAR04329' | 'MAM01626e[e]' + 'MAM02040e[e]' → 'MAM01628e[e]' + 'MAM01986e[e]' | cytosol | - | - | -
'MAR05457' | 'MAM01442e[e]' + 'MAM01986e[e]' + 3 'MAM02519e[e]' → 'MAM01442c[c]' + 'MAM01986c[c]' + 3 'MAM02519c[c]' | cytosol | - | - | -
'MAR08376' | 'MAM01438e[e]' + 'MAM02040e[e]' → 'MAM02527e[e]' | cytosol | - | - | -
'MAR07580' | 'MAM02040e[e]' + 'MAM02672e[e]' → 'MAM01159e[e]' + 'MAM01652e[e]' | cytosol | - | - | -
'MAR07612' | 'MAM00626e[e]' + 'MAM02040e[e]' → 'MAM00549e[e]' + 'MAM01252e[e]' + 'MAM02039e[e]' | cytosol | - | - | -
'MAR08519' | 'MAM00626e[e]' + 'MAM02040e[e]' → 'MAM00516e[e]' + 'MAM01252e[e]' + 'MAM02039e[e]' | cytosol | - | - | -
'MAR07373' | 'MAM02040e[e]' + 'MAM02278e[e]' → 'MAM01159e[e]' + 'MAM02237e[e]' | cytosol | - | - | -
'MAR07142' | 'MAM02040e[e]' + 'MAM02552e[e]' → 'MAM01288e[e]' + 'MAM02039e[e]' + 'MAM02583e[e]' | cytosol | - | - | -
'MAR04969' | 'MAM02583c[c]' ⇌ 'MAM02583e[e]' | cytosol | - | - | -
'MAR08788' | 'MAM02040e[e]' + 'MAM02554e[e]' → 'MAM01289e[e]' + 'MAM02039e[e]' + 'MAM02583e[e]' | cytosol | - | - | -
'MAR07920' | 'MAM00267e[e]' + 4 'MAM02040e[e]' → 'MAM00266e[e]' + 4 'MAM01974e[e]' | cytosol | - | - | -
'MAR07921' | 'MAM00268e[e]' + 'MAM02040e[e]' → 'MAM00267e[e]' + 'MAM01974e[e]' | cytosol | - | - | -
'MAR07922' | 'MAM00269e[e]' + 'MAM02040e[e]' → 'MAM00268e[e]' + 'MAM01974e[e]' | cytosol | - | - | -
'MAR08129' | 4 'MAM02040e[e]' + 'MAM02691e[e]' → 'MAM01700e[e]' + 4 'MAM01974e[e]' | cytosol | - | - | -
'MAR08132' | 4 'MAM02040e[e]' + 'MAM02692e[e]' → 4 'MAM01974e[e]' + 'MAM02980e[e]' | cytosol | - | - | -
'MAR07685' | 'MAM02147e[e]' + 'MAM02980c[c]' ⇌ 'MAM02147c[c]' + 'MAM02980e[e]' | cytosol | - | - | -
'MAR07682' | 'MAM01100c[c]' + 'MAM02147e[e]' ⇌ 'MAM01100e[e]' + 'MAM02147c[c]' | cytosol | - | - | -
'MAR00050' | 'MAM01100e[e]' + 'MAM02040c[c]' ⇌ 'MAM01100c[c]' + 'MAM02040e[e]' | cytosol | - | - | -
'MAR08135' | 'MAM02040e[e]' + 'MAM02118e[e]' → 'MAM01974e[e]' + 'MAM02691e[e]' | cytosol | - | - | -
'MAR08137' | 'MAM02040e[e]' + 'MAM02119e[e]' → 'MAM01974e[e]' + 'MAM02692e[e]' | cytosol | - | - | -
'MAR08139' | 'MAM02040e[e]' + 'MAM02104e[e]' → 'MAM01974e[e]' + 'MAM02118e[e]' | cytosol | - | - | -
'MAR08141' | 'MAM02040e[e]' + 'MAM02105e[e]' → 'MAM01974e[e]' + 'MAM02119e[e]' | cytosol | - | - | -
'MAR07663' | 'MAM01400e[e]' + 'MAM02040e[e]' → 'MAM01401e[e]' + 'MAM02426e[e]' | cytosol | - | - | -
'MAR00094' | 'MAM01371c[c]' + 'MAM01401e[e]' + 'MAM02040c[c]' + 'MAM02519e[e]' → 'MAM01285c[c]' + 'MAM01401c[c]' + 'MAM02039c[c]' + 'MAM02519c[c]' + 'MAM02751c[c]' | cytosol | - | - | -
'MAR08861' | 'MAM02040c[c]' + 'MAM03121c[c]' ⇌ 'MAM02040e[e]' + 'MAM03121e[e]' | cytosol | - | - | -
'MAR00053' | 'MAM01115e[e]' + 'MAM02040c[c]' ⇌ 'MAM01115c[c]' + 'MAM02040e[e]' | cytosol | - | - | -
'MAR03916' | 'MAM01115c[c]' ⇌ 'MAM01115e[e]' | cytosol | - | - | -
'MAR07683' | 'MAM01115c[c]' + 'MAM02147e[e]' ⇌ 'MAM01115e[e]' + 'MAM02147c[c]' | cytosol | - | - | -
'MAR07684' | 'MAM01830c[c]' + 'MAM02147e[e]' ⇌ 'MAM01830e[e]' + 'MAM02147c[c]' | cytosol | - | - | -
'MAR01047' | 'MAM01830e[e]' + 'MAM02040c[c]' ⇌ 'MAM01830c[c]' + 'MAM02040e[e]' | cytosol | - | - | -
'MAR09882' | 'MAM01371c[c]' + 'MAM01830c[c]' + 'MAM02040c[c]' → 'MAM01285c[c]' + 'MAM01830e[e]' + 'MAM02039c[c]' + 'MAM02751c[c]' | cytosol | - | - | -
'MAR09884' | 'MAM01830e[e]' + 'MAM02946c[c]' ⇌ 'MAM01830c[c]' + 'MAM02946e[e]' | cytosol | - | - | -
'MAR07699' | 2 'MAM02519e[e]' + 'MAM02946e[e]' → 2 'MAM02519c[c]' + 'MAM02946c[c]' | cytosol | - | - | -
'MAR09819' | 'MAM02946c[c]' + 'MAM02822e[e]' ⇌ 'MAM02822c[c]' + 'MAM02946e[e]' | cytosol | - | - | -
'MAR07700' | 3 'MAM02519e[e]' + 'MAM02946e[e]' → 3 'MAM02519c[c]' + 'MAM02946c[c]' | cytosol | - | - | -
'MAR08736' | 'MAM02661c[c]' + 2 'MAM02946e[e]' → 'MAM02661e[e]' + 2 'MAM02946c[c]' | cytosol | - | - | -
'MAR07902' | 2 'MAM02046c[c]' + 'MAM02661e[e]' → 2 'MAM02046e[e]' + 'MAM02661c[c]' | cytosol | - | - | -
'MAR00072' | 8 'MAM02040e[e]' + 'MAM01992e[e]' → 8 'MAM01965e[e]' + 'MAM03622e[e]' | cytosol | - | - | -
'MAR01560' | 'MAM02040e[e]' + 'MAM03622e[e]' → 'MAM01965e[e]' + 'MAM03623e[e]' | cytosol | - | - | -
'MAR01780' | 'MAM02040c[c]' + 'MAM02980e[e]' ⇌ 'MAM02040e[e]' + 'MAM02980c[c]' | cytosol | - | - | -
'MAR01782' | 'MAM02040c[c]' + 'MAM02983e[e]' ⇌ 'MAM02040e[e]' + 'MAM02983c[c]' | cytosol | - | - | -
'MAR01793' | 3 'MAM02040e[e]' + 'MAM02985c[c]' → 3 'MAM02040c[c]' + 'MAM02985e[e]' | cytosol | - | - | -
'MAR07691' | 'MAM01371c[c]' + 'MAM01419c[c]' + 'MAM02040c[c]' → 'MAM01285c[c]' + 'MAM01419e[e]' + 'MAM02039c[c]' + 'MAM02751c[c]' | cytosol | - | - | -
'MAR07964' | 'MAM01371c[c]' + 'MAM01795c[c]' + 'MAM02040c[c]' → 'MAM01285c[c]' + 'MAM01795e[e]' + 'MAM02039c[c]' + 'MAM02751c[c]' | cytosol | - | - | -
'MAR07967' | 'MAM01339c[c]' + 'MAM01371c[c]' + 'MAM02040c[c]' → 'MAM01285c[c]' + 'MAM01339e[e]' + 'MAM02039c[c]' + 'MAM02751c[c]' | cytosol | - | - | -
'MAR07982' | 'MAM01371c[c]' + 'MAM01799c[c]' + 'MAM02040c[c]' → 'MAM01285c[c]' + 'MAM01799e[e]' + 'MAM02039c[c]' + 'MAM02751c[c]' | cytosol | - | - | -
'MAR07986' | 'MAM00402c[c]' + 'MAM01371c[c]' + 'MAM02040c[c]' → 'MAM00402e[e]' + 'MAM01285c[c]' + 'MAM02039c[c]' + 'MAM02751c[c]' | cytosol | - | - | -
'MAR07990' | 'MAM01070c[c]' + 'MAM01371c[c]' + 'MAM02040c[c]' → 'MAM01070e[e]' + 'MAM01285c[c]' + 'MAM02039c[c]' + 'MAM02751c[c]' | cytosol | - | - | -
'MAR08633' | 'MAM01371c[c]' + 'MAM01398c[c]' + 'MAM02040c[c]' → 'MAM01285c[c]' + 'MAM01398e[e]' + 'MAM02039c[c]' + 'MAM02751c[c]' | cytosol | - | - | -
'MAR08632' | 'MAM01398e[e]' + 'MAM02046c[c]' → 'MAM01398c[c]' + 'MAM02046e[e]' | cytosol | - | - | -
'MAR08658' | 'MAM01371c[c]' + 'MAM01445c[c]' + 'MAM02040c[c]' → 'MAM01285c[c]' + 'MAM01445e[e]' + 'MAM02039c[c]' + 'MAM02751c[c]' | cytosol | - | - | -
'MAR08659' | 'MAM01445e[e]' + 'MAM02046c[c]' → 'MAM01445c[c]' + 'MAM02046e[e]' | cytosol | - | - | -
'MAR08660' | 'MAM01445e[e]' + 2 'MAM02519e[e]' → 'MAM01445c[c]' + 2 'MAM02519c[c]' | cytosol | - | - | -
'MAR08850' | 'MAM01371c[c]' + 'MAM02040c[c]' + 'MAM02967c[c]' → 'MAM01285c[c]' + 'MAM02039c[c]' + 'MAM02751c[c]' + 'MAM02967e[e]' | cytosol | - | - | -
'MAR08930' | 'MAM01371c[c]' + 'MAM02040c[c]' + 2 'MAM02519e[e]' + 'MAM02680e[e]' → 'MAM01285c[c]' + 'MAM02039c[c]' + 2 'MAM02519c[c]' + 'MAM02680c[c]' + 'MAM02751c[c]' | cytosol | - | - | -
'MAR08934' | 'MAM01371c[c]' + 'MAM02040c[c]' + 'MAM02785c[c]' → 'MAM01285c[c]' + 'MAM02039c[c]' + 'MAM02751c[c]' + 'MAM02785e[e]' | cytosol | - | - | -
'MAR08933' | 'MAM02046c[c]' + 'MAM02785e[e]' → 'MAM02046e[e]' + 'MAM02785c[c]' | cytosol | - | - | -
'MAR08935' | 'MAM01371c[c]' + 'MAM02040c[c]' + 'MAM02786c[c]' → 'MAM01285c[c]' + 'MAM02039c[c]' + 'MAM02751c[c]' + 'MAM02786e[e]' | cytosol | - | - | -
'MAR06101' | 'MAM02046c[c]' + 'MAM02786e[e]' → 'MAM02046e[e]' + 'MAM02786c[c]' | cytosol | - | - | -
'MAR04887' | 'MAM02040c[c]' → 'MAM02040l[l]' | cytosol | - | - | -
'MAR07557' | 'MAM01554l[l]' + 'MAM02040l[l]' → 'MAM00205l[l]' + 'MAM01562l[l]' | cytosol | - | - | -
'MAR07558' | 'MAM01562l[l]' + 'MAM02040l[l]' → 'MAM01555l[l]' + 'MAM02039l[l]' + 'MAM02946l[l]' | cytosol | - | - | -
'MAR07560' | 'MAM01555l[l]' + 'MAM02040l[l]' → 'MAM01556l[l]' + 'MAM02039l[l]' + 'MAM02946l[l]' | cytosol | - | - | -
'MAR07561' | 'MAM01556l[l]' + 'MAM02040l[l]' → 'MAM01557l[l]' + 'MAM02525l[l]' | cytosol | - | - | -
'MAR07562' | 'MAM01557l[l]' + 'MAM02040l[l]' → 'MAM01558l[l]' + 'MAM01973l[l]' | cytosol | - | - | -
'MAR07563' | 'MAM01558l[l]' + 3 'MAM02040l[l]' → 'MAM01561l[l]' + 2 'MAM02039l[l]' + 'MAM02525l[l]' + 2 'MAM02946l[l]' | cytosol | - | - | -
'MAR07564' | 'MAM01558l[l]' + 'MAM02040l[l]' → 'MAM01559l[l]' + 'MAM02039l[l]' + 'MAM02946l[l]' | cytosol | - | - | -
'MAR07565' | 'MAM01559l[l]' + 'MAM02040l[l]' → 'MAM01560l[l]' + 'MAM02039l[l]' + 'MAM02946l[l]' | cytosol | - | - | -
'MAR07566' | 'MAM01560l[l]' + 'MAM02040l[l]' → 'MAM01561l[l]' + 'MAM02525l[l]' | cytosol | - | - | -
'MAR07559' | 'MAM01562l[l]' + 3 'MAM02040l[l]' → 'MAM01557l[l]' + 2 'MAM02039l[l]' + 'MAM02525l[l]' + 2 'MAM02946l[l]' | cytosol | - | - | -
'MAR07225' | 'MAM02040l[l]' + 'MAM02054l[l]' → 'MAM00205l[l]' + 'MAM02080l[l]' | cytosol | - | - | -
'MAR07226' | 'MAM02040l[l]' + 'MAM02080l[l]' → 'MAM02039l[l]' + 'MAM02055l[l]' + 'MAM02946l[l]' | cytosol | - | - | -
'MAR07227' | 'MAM02040l[l]' + 'MAM02055l[l]' → 'MAM02039l[l]' + 'MAM02066l[l]' + 'MAM02946l[l]' | cytosol | - | - | -
'MAR07228' | 'MAM01261c[c]' + 'MAM02066l[l]' → 'MAM01597c[c]' + 'MAM02039l[l]' + 'MAM02073l[l]' | cytosol | - | - | -
'MAR07229' | 'MAM02040l[l]' + 'MAM02073l[l]' → 'MAM02074l[l]' + 'MAM02527l[l]' | cytosol | - | - | -
'MAR07230' | 'MAM02040l[l]' + 'MAM02074l[l]' → 'MAM02075l[l]' + 'MAM02384l[l]' | cytosol | - | - | -
'MAR07231' | 'MAM02040l[l]' + 'MAM02075l[l]' → 'MAM02039l[l]' + 'MAM02076l[l]' + 'MAM02946l[l]' | cytosol | - | - | -
'MAR07232' | 'MAM02040l[l]' + 'MAM02076l[l]' → 'MAM02039l[l]' + 'MAM02077l[l]' + 'MAM02946l[l]' | cytosol | - | - | -
'MAR07233' | 'MAM01261c[c]' + 'MAM02077l[l]' → 'MAM01597c[c]' + 'MAM02039l[l]' + 'MAM02078l[l]' | cytosol | - | - | -
'MAR07234' | 'MAM02040l[l]' + 'MAM02078l[l]' → 'MAM02079l[l]' + 'MAM02527l[l]' | cytosol | - | - | -
'MAR07235' | 'MAM02040l[l]' + 'MAM02079l[l]' → 'MAM01973l[l]' + 'MAM02056l[l]' | cytosol | - | - | -
'MAR07236' | 'MAM02040l[l]' + 'MAM02056l[l]' → 'MAM02039l[l]' + 'MAM02057l[l]' + 'MAM02946l[l]' | cytosol | - | - | -
'MAR07237' | 'MAM02040l[l]' + 'MAM02057l[l]' → 'MAM02039l[l]' + 'MAM02058l[l]' + 'MAM02946l[l]' | cytosol | - | - | -
'MAR07238' | 'MAM02040l[l]' + 'MAM02058l[l]' → 'MAM02039l[l]' + 'MAM02059l[l]' + 'MAM02946l[l]' | cytosol | - | - | -
'MAR07239' | 'MAM01261c[c]' + 'MAM02059l[l]' → 'MAM01597c[c]' + 'MAM02039l[l]' + 'MAM02060l[l]' | cytosol | - | - | -
'MAR07240' | 'MAM02040l[l]' + 'MAM02060l[l]' → 'MAM02061l[l]' + 'MAM02527l[l]' | cytosol | - | - | -
'MAR07241' | 'MAM02040l[l]' + 'MAM02061l[l]' → 'MAM02039l[l]' + 'MAM02062l[l]' + 'MAM02946l[l]' | cytosol | - | - | -
'MAR07242' | 'MAM02040l[l]' + 'MAM02062l[l]' → 'MAM02063l[l]' + 'MAM02384l[l]' | cytosol | - | - | -
'MAR07243' | 'MAM02040l[l]' + 'MAM02063l[l]' → 'MAM02039l[l]' + 'MAM02064l[l]' + 'MAM02946l[l]' | cytosol | - | - | -
'MAR07244' | 'MAM02040l[l]' + 'MAM02064l[l]' → 'MAM02039l[l]' + 'MAM02065l[l]' + 'MAM02946l[l]' | cytosol | - | - | -
'MAR07245' | 'MAM01261c[c]' + 'MAM02065l[l]' → 'MAM01597c[c]' + 'MAM02039l[l]' + 'MAM02067l[l]' | cytosol | - | - | -
'MAR07246' | 'MAM02040l[l]' + 'MAM02067l[l]' → 'MAM02068l[l]' + 'MAM02527l[l]' | cytosol | - | - | -
'MAR07247' | 'MAM02040l[l]' + 'MAM02068l[l]' → 'MAM02039l[l]' + 'MAM02069l[l]' + 'MAM02946l[l]' | cytosol | - | - | -
'MAR07248' | 'MAM02040l[l]' + 'MAM02069l[l]' → 'MAM02070l[l]' + 'MAM02384l[l]' | cytosol | - | - | -
'MAR07249' | 'MAM02040l[l]' + 'MAM02070l[l]' → 'MAM02039l[l]' + 'MAM02071l[l]' + 'MAM02946l[l]' | cytosol | - | - | -
'MAR07250' | 'MAM02040l[l]' + 'MAM02071l[l]' → 'MAM02072l[l]' + 'MAM02527l[l]' | cytosol | - | - | -
'MAR07571' | 'MAM02040l[l]' + 'MAM02141l[l]' → 'MAM01973l[l]' + 'MAM02140l[l]' | cytosol | - | - | -
'MAR07572' | 'MAM02040l[l]' + 'MAM02140l[l]' → 'MAM02139l[l]' + 'MAM02527l[l]' | cytosol | - | - | -
'MAR07573' | 2 'MAM02040l[l]' + 'MAM02139l[l]' → 'MAM01973l[l]' + 'MAM02527l[l]' | cytosol | - | - | -
'MAR07375' | 'MAM02040l[l]' + 'MAM02278l[l]' → 'MAM01159l[l]' + 'MAM02237l[l]' | cytosol | - | - | -
'MAR07376' | 'MAM02040l[l]' + 'MAM02237l[l]' → 'MAM00198l[l]' + 'MAM02248l[l]' | cytosol | - | - | -
'MAR07377' | 'MAM02040l[l]' + 'MAM02248l[l]' → 'MAM02259l[l]' + 'MAM02527l[l]' | cytosol | - | - | -
'MAR07378' | 'MAM02040l[l]' + 'MAM02259l[l]' → 'MAM02270l[l]' + 'MAM02543l[l]' | cytosol | - | - | -
'MAR07379' | 'MAM02040l[l]' + 'MAM02270l[l]' → 'MAM02039l[l]' + 'MAM02273l[l]' + 'MAM02946l[l]' | cytosol | - | - | -
'MAR07380' | 2 'MAM02040l[l]' + 'MAM02273l[l]' → 2 'MAM01910l[l]' + 'MAM02274l[l]' | cytosol | - | - | -
'MAR07381' | 'MAM02040l[l]' + 'MAM02274l[l]' → 'MAM02039l[l]' + 'MAM02275l[l]' + 'MAM02946l[l]' | cytosol | - | - | -
'MAR07383' | 2 'MAM02040l[l]' + 'MAM02275l[l]' → 'MAM02276l[l]' + 2 'MAM02527l[l]' | cytosol | - | - | -
'MAR07384' | 'MAM02040l[l]' + 'MAM02276l[l]' → 'MAM01910l[l]' + 'MAM02277l[l]' | cytosol | - | - | -
'MAR07385' | 'MAM02040l[l]' + 'MAM02277l[l]' → 'MAM02039l[l]' + 'MAM02238l[l]' + 'MAM02946l[l]' | cytosol | - | - | -
'MAR07386' | 'MAM02040l[l]' + 'MAM02238l[l]' → 'MAM02239l[l]' + 'MAM02527l[l]' | cytosol | - | - | -
'MAR07388' | 'MAM02040l[l]' + 'MAM02239l[l]' → 'MAM01910l[l]' + 'MAM02240l[l]' | cytosol | - | - | -
'MAR07389' | 'MAM02040l[l]' + 'MAM02240l[l]' → 'MAM02039l[l]' + 'MAM02241l[l]' + 'MAM02946l[l]' | cytosol | - | - | -
'MAR07390' | 'MAM02040l[l]' + 'MAM02241l[l]' → 'MAM02242l[l]' + 'MAM02527l[l]' | cytosol | - | - | -
'MAR07392' | 'MAM02040l[l]' + 'MAM02242l[l]' → 'MAM01910l[l]' + 'MAM02243l[l]' | cytosol | - | - | -
'MAR07393' | 'MAM02040l[l]' + 'MAM02243l[l]' → 'MAM02039l[l]' + 'MAM02244l[l]' + 'MAM02946l[l]' | cytosol | - | - | -
'MAR07394' | 'MAM02040l[l]' + 'MAM02244l[l]' → 'MAM02245l[l]' + 'MAM02527l[l]' | cytosol | - | - | -
'MAR07396' | 'MAM02040l[l]' + 'MAM02245l[l]' → 'MAM01910l[l]' + 'MAM02246l[l]' | cytosol | - | - | -
'MAR07397' | 'MAM02040l[l]' + 'MAM02246l[l]' → 'MAM02039l[l]' + 'MAM02247l[l]' + 'MAM02946l[l]' | cytosol | - | - | -
'MAR07399' | 'MAM02040l[l]' + 'MAM02247l[l]' → 'MAM02249l[l]' + 'MAM02527l[l]' | cytosol | - | - | -
'MAR07400' | 'MAM02040l[l]' + 'MAM02249l[l]' → 'MAM01910l[l]' + 'MAM02250l[l]' | cytosol | - | - | -
'MAR07401' | 'MAM02040l[l]' + 'MAM02250l[l]' → 'MAM02039l[l]' + 'MAM02251l[l]' + 'MAM02946l[l]' | cytosol | - | - | -
'MAR07402' | 'MAM02040l[l]' + 'MAM02251l[l]' → 'MAM02252l[l]' + 'MAM02527l[l]' | cytosol | - | - | -
'MAR07404' | 'MAM02040l[l]' + 'MAM02252l[l]' → 'MAM01910l[l]' + 'MAM02253l[l]' | cytosol | - | - | -
'MAR07405' | 'MAM02040l[l]' + 'MAM02253l[l]' → 'MAM02039l[l]' + 'MAM02254l[l]' + 'MAM02946l[l]' | cytosol | - | - | -
'MAR07406' | 'MAM02040l[l]' + 'MAM02254l[l]' → 'MAM02255l[l]' + 'MAM02527l[l]' | cytosol | - | - | -
'MAR07408' | 'MAM02040l[l]' + 'MAM02255l[l]' → 'MAM01910l[l]' + 'MAM02256l[l]' | cytosol | - | - | -
'MAR07409' | 'MAM02040l[l]' + 'MAM02256l[l]' → 'MAM02039l[l]' + 'MAM02257l[l]' + 'MAM02946l[l]' | cytosol | - | - | -
'MAR07410' | 'MAM02040l[l]' + 'MAM02257l[l]' → 'MAM02258l[l]' + 'MAM02527l[l]' | cytosol | - | - | -
'MAR07412' | 'MAM02040l[l]' + 'MAM02258l[l]' → 'MAM01910l[l]' + 'MAM02260l[l]' | cytosol | - | - | -
'MAR07413' | 'MAM02040l[l]' + 'MAM02260l[l]' → 'MAM02039l[l]' + 'MAM02261l[l]' + 'MAM02946l[l]' | cytosol | - | - | -
'MAR07414' | 'MAM02040l[l]' + 'MAM02261l[l]' → 'MAM02262l[l]' + 'MAM02527l[l]' | cytosol | - | - | -
'MAR07416' | 'MAM02040l[l]' + 'MAM02262l[l]' → 'MAM01910l[l]' + 'MAM02263l[l]' | cytosol | - | - | -
'MAR07417' | 'MAM02040l[l]' + 'MAM02263l[l]' → 'MAM02039l[l]' + 'MAM02264l[l]' + 'MAM02946l[l]' | cytosol | - | - | -
'MAR07419' | 'MAM02040l[l]' + 'MAM02264l[l]' → 'MAM02265l[l]' + 'MAM02527l[l]' | cytosol | - | - | -
'MAR07420' | 'MAM02040l[l]' + 'MAM02265l[l]' → 'MAM01910l[l]' + 'MAM02266l[l]' | cytosol | - | - | -
'MAR07421' | 'MAM02040l[l]' + 'MAM02266l[l]' → 'MAM02039l[l]' + 'MAM02267l[l]' + 'MAM02946l[l]' | cytosol | - | - | -
'MAR07422' | 'MAM02040l[l]' + 'MAM02267l[l]' → 'MAM02268l[l]' + 'MAM02527l[l]' | cytosol | - | - | -
'MAR07424' | 'MAM02040l[l]' + 'MAM02268l[l]' → 'MAM01910l[l]' + 'MAM02269l[l]' | cytosol | - | - | -
'MAR07425' | 'MAM02040l[l]' + 'MAM02269l[l]' → 'MAM02271l[l]' + 'MAM02527l[l]' | cytosol | - | - | -
'MAR07426' | 'MAM02040l[l]' + 'MAM02271l[l]' → 'MAM01910l[l]' + 'MAM02272l[l]' | cytosol | - | - | -
'MAR07427' | 'MAM02040l[l]' + 'MAM02272l[l]' → 'MAM00141l[l]' + 'MAM02527l[l]' | cytosol | - | - | -
'MAR07423' | 2 'MAM02040l[l]' + 'MAM02266l[l]' → 'MAM02039l[l]' + 'MAM02268l[l]' + 'MAM02527l[l]' + 'MAM02946l[l]' | cytosol | - | - | -
'MAR07418' | 2 'MAM02040l[l]' + 'MAM02263l[l]' → 'MAM02039l[l]' + 'MAM02265l[l]' + 'MAM02527l[l]' + 'MAM02946l[l]' | cytosol | - | - | -
'MAR07415' | 2 'MAM02040l[l]' + 'MAM02260l[l]' → 'MAM02039l[l]' + 'MAM02262l[l]' + 'MAM02527l[l]' + 'MAM02946l[l]' | cytosol | - | - | -
'MAR07411' | 2 'MAM02040l[l]' + 'MAM02256l[l]' → 'MAM02039l[l]' + 'MAM02258l[l]' + 'MAM02527l[l]' + 'MAM02946l[l]' | cytosol | - | - | -
'MAR07407' | 2 'MAM02040l[l]' + 'MAM02253l[l]' → 'MAM02039l[l]' + 'MAM02255l[l]' + 'MAM02527l[l]' + 'MAM02946l[l]' | cytosol | - | - | -
'MAR07403' | 2 'MAM02040l[l]' + 'MAM02250l[l]' → 'MAM02039l[l]' + 'MAM02252l[l]' + 'MAM02527l[l]' + 'MAM02946l[l]' | cytosol | - | - | -
'MAR07398' | 2 'MAM02040l[l]' + 'MAM02246l[l]' → 'MAM02039l[l]' + 'MAM02249l[l]' + 'MAM02527l[l]' + 'MAM02946l[l]' | cytosol | - | - | -
'MAR07395' | 2 'MAM02040l[l]' + 'MAM02243l[l]' → 'MAM02039l[l]' + 'MAM02245l[l]' + 'MAM02527l[l]' + 'MAM02946l[l]' | cytosol | - | - | -
'MAR07391' | 2 'MAM02040l[l]' + 'MAM02240l[l]' → 'MAM02039l[l]' + 'MAM02242l[l]' + 'MAM02527l[l]' + 'MAM02946l[l]' | cytosol | - | - | -
'MAR07387' | 2 'MAM02040l[l]' + 'MAM02277l[l]' → 'MAM02039l[l]' + 'MAM02239l[l]' + 'MAM02527l[l]' + 'MAM02946l[l]' | cytosol | - | - | -
'MAR07382' | 3 'MAM02040l[l]' + 'MAM02274l[l]' → 'MAM02039l[l]' + 'MAM02276l[l]' + 2 'MAM02527l[l]' + 'MAM02946l[l]' | cytosol | - | - | -
'MAR08661' | 'MAM01371c[c]' + 'MAM01450g[g]' + 'MAM02040c[c]' → 'MAM01285c[c]' + 'MAM01450c[c]' + 'MAM02039c[c]' + 'MAM02751c[c]' | cytosol | - | - | -
'MAR00052' | 'MAM01107c[c]' + 'MAM01371c[c]' + 'MAM02040c[c]' → 'MAM01107e[e]' + 'MAM01285c[c]' + 'MAM02039c[c]' + 'MAM02751c[c]' | cytosol | - | - | -
'MAR00058' | 'MAM01260c[c]' + 'MAM01371c[c]' + 'MAM02040c[c]' → 'MAM01260e[e]' + 'MAM01285c[c]' + 'MAM02039c[c]' + 'MAM02751c[c]' | cytosol | - | - | -
'MAR00065' | 'MAM01290c[c]' + 'MAM01371c[c]' + 'MAM02040c[c]' → 'MAM01285c[c]' + 'MAM01290e[e]' + 'MAM02039c[c]' + 'MAM02751c[c]' | cytosol | - | - | -
'MAR00067' | 'MAM02040c[c]' + 'MAM02552c[c]' + 'MAM00564c[c]' → 2 'MAM02039c[c]' + 'MAM02553c[c]' + 'MAM02766c[c]' | cytosol | - | - | -
'MAR00080' | 'MAM01371c[c]' + 'MAM02040c[c]' → 'MAM01285c[c]' + 'MAM02039l[l]' + 'MAM02751c[c]' | cytosol | - | - | -
'MAR00119' | 'MAM01371c[c]' + 'MAM01413c[c]' + 'MAM02040c[c]' → 'MAM01285c[c]' + 'MAM01413e[e]' + 'MAM02039e[e]' + 'MAM02751c[c]' | cytosol | - | - | -
'MAR00126' | 2 'MAM01442e[e]' + 'MAM02040c[c]' → 2 'MAM01442c[c]' + 'MAM02040e[e]' | cytosol | - | - | -
'MAR02021' | 'MAM02040e[e]' + 'MAM03108e[e]' → 2 'MAM02039e[e]' + 'MAM03114e[e]' + 'MAM01967e[e]' | cytosol | - | - | -
'MAR02120' | 'MAM02040e[e]' + 'MAM01688e[e]' → 'MAM02039e[e]' + 'MAM02759e[e]' + 'MAM01686e[e]' | cytosol | - | - | -
'MAR02639' | 'MAM02040e[e]' + 'MAM01387e[e]' ⇌ 'MAM02184e[e]' + 'MAM01386e[e]' | cytosol | - | - | -
'MAR05092' | 'MAM02184c[c]' ⇌ 'MAM02184e[e]' | cytosol | - | - | -
'MAR05316' | 'MAM02184e[e]' + 'MAM02519e[e]' → 'MAM02184c[c]' + 'MAM02519c[c]' | cytosol | - | - | -
'MAR11080' | 2 'MAM02040c[c]' + 'MAM03693c[c]' ⇌ 'MAM01365c[c]' + 2 'MAM02184c[c]' | cytosol | - | - | -
'MAR02023' | 'MAM01365c[c]' + 2 'MAM02555c[c]' + 2 'MAM02630c[c]' → 'MAM01588c[c]' + 2 'MAM02040c[c]' + 2 'MAM02554c[c]' + 'MAM02609c[c]' | cytosol | - | - | -
'MAR01380' | 'MAM01991c[c]' + 'MAM02040c[c]' → 'MAM01965c[c]' + 'MAM01993c[c]' | cytosol | - | - | -
'MAR01442' | 'MAM01371c[c]' + 'MAM02040c[c]' + 'MAM02124c[c]' → 'MAM01285c[c]' + 'MAM02039c[c]' + 'MAM02124e[e]' + 'MAM02751c[c]' | cytosol | - | - | -
'MAR01583' | 'MAM01371c[c]' + 'MAM02040c[c]' + 'MAM02684m[m]' → 'MAM01285c[c]' + 'MAM02039c[c]' + 'MAM02684c[c]' + 'MAM02751c[c]' | cytosol | - | - | -
'MAR00461' | 'MAM02684c[c]' ⇌ 'MAM02684r[r]' | cytosol | - | - | -
'MAR01594' | 'MAM01371c[c]' + 'MAM02040c[c]' + 'MAM02685e[e]' → 'MAM01285c[c]' + 'MAM02039c[c]' + 'MAM02685c[c]' + 'MAM02751c[c]' | cytosol | - | - | -
'MAR00622' | 'MAM02685c[c]' + 'MAM02896c[c]' → 'MAM01797c[c]' + 'MAM02808c[c]' | cytosol | - | - | -
'MAR01664' | 'MAM01371c[c]' + 'MAM02040c[c]' + 'MAM02808c[c]' → 'MAM01285c[c]' + 'MAM02039c[c]' + 'MAM02751c[c]' + 'MAM02808m[m]' | cytosol | - | - | -
'MAR09901' | 'MAM01371c[c]' + 'MAM02040c[c]' + 'MAM02808c[c]' → 'MAM01285c[c]' + 'MAM02039c[c]' + 'MAM02751c[c]' + 'MAM02808e[e]' | cytosol | - | - | -
'MAR01661' | 'MAM01371c[c]' + 'MAM02040c[c]' + 'MAM02808e[e]' → 'MAM01285c[c]' + 'MAM02039c[c]' + 'MAM02751c[c]' + 'MAM02808c[c]' | cytosol | - | - | -
'MAR01669' | 'MAM02808e[e]' ⇌ 'MAM02808c[c]' | cytosol | - | - | -
'MAR01596' | 'MAM01371c[c]' + 'MAM02040c[c]' + 'MAM02685c[c]' → 'MAM01285c[c]' + 'MAM02039c[c]' + 'MAM02685m[m]' + 'MAM02751c[c]' | cytosol | - | - | -
'MAR01603' | 'MAM02685m[m]' + 3 'MAM02877m[m]' → 3 'MAM02039m[m]' + 3 'MAM02871m[m]' + 'MAM02684m[m]' | cytosol | - | - | -
'MAR01586' | 'MAM02040m[m]' + 'MAM02684m[m]' → 'MAM01513m[m]' + 'MAM02039m[m]' + 'MAM02728m[m]' | cytosol | - | - | -
'MAR08441' | 'MAM01513m[m]' + 'MAM01802m[m]' → 'MAM01394m[m]' + 'MAM01803m[m]' | cytosol | - | - | -
'MAR07769' | 'MAM02871c[c]' + 'MAM02877m[m]' ⇌ 'MAM02871m[m]' + 'MAM02877c[c]' | cytosol | - | - | -
'MAR03915' | 'MAM02877c[c]' + 'MAM02980c[c]' → 'MAM01115c[c]' + 'MAM02871c[c]' | cytosol | - | - | -
'MAR07676' | 'MAM02583c[c]' + 'MAM02877c[c]' → 'MAM00536c[c]' + 'MAM02871c[c]' | cytosol | - | - | -
'MAR07765' | 'MAM02877c[c]' ⇌ 'MAM02877n[n]' | cytosol | - | - | -
'MAR08025' | 'MAM00204n[n]' + 'MAM02877n[n]' → 'MAM02039n[n]' + 'MAM02129n[n]' + 'MAM02871n[n]' | cytosol | - | - | -
'MAR08026' | 'MAM02129n[n]' + 'MAM02877n[n]' → 'MAM00212n[n]' + 'MAM02039n[n]' + 'MAM02871n[n]' | cytosol | - | - | -
'MAR08027' | 'MAM00212n[n]' + 'MAM02877n[n]' → 'MAM00211n[n]' + 'MAM02039n[n]' + 'MAM02871n[n]' | cytosol | - | - | -
'MAR07178' | 2 'MAM02685c[c]' ⇌ 2 'MAM02685r[r]' | cytosol | - | - | -
'MAR08391' | 'MAM02483r[r]' + 'MAM02685r[r]' → 'MAM00236r[r]' + 'MAM01783r[r]' | cytosol | - | - | -
'MAR08387' | 'MAM01734r[r]' + 'MAM01783r[r]' → 'MAM01733r[r]' + 'MAM02039r[r]' + 'MAM02463r[r]' | cytosol | - | - | -
'MAR08388' | 'MAM01734r[r]' + 'MAM02463r[r]' → 'MAM01733r[r]' + 'MAM02039r[r]' + 'MAM02430r[r]' | cytosol | - | - | -
'MAR08389' | 'MAM01734r[r]' + 'MAM02430r[r]' → 'MAM01733r[r]' + 'MAM02039r[r]' + 'MAM02432r[r]' | cytosol | - | - | -
'MAR08401' | 'MAM02432r[r]' + 'MAM02685r[r]' → 'MAM00236r[r]' + 'MAM02461r[r]' | cytosol | - | - | -
'MAR08396' | 'MAM02430r[r]' + 'MAM02685r[r]' → 'MAM00236r[r]' + 'MAM01779r[r]' | cytosol | - | - | -
'MAR08390' | 'MAM01734r[r]' + 'MAM01779r[r]' → 'MAM01733r[r]' + 'MAM02039r[r]' + 'MAM02461r[r]' | cytosol | - | - | -
'MAR08398' | 'MAM01779r[r]' + 'MAM02685r[r]' → 'MAM00236r[r]' + 'MAM02020r[r]' | cytosol | - | - | -
'MAR08392' | 'MAM02431r[r]' + 'MAM02685r[r]' → 'MAM00236r[r]' + 'MAM02463r[r]' | cytosol | - | - | -
'MAR08393' | 'MAM02433r[r]' + 'MAM02685r[r]' → 'MAM00236r[r]' + 'MAM01781r[r]' | cytosol | - | - | -
'MAR08395' | 'MAM01781r[r]' + 'MAM02685r[r]' → 'MAM00236r[r]' + 'MAM01782r[r]' | cytosol | - | - | -
'MAR08399' | 'MAM01782r[r]' + 'MAM02685r[r]' → 'MAM00236r[r]' + 'MAM02020r[r]' | cytosol | - | - | -
'MAR08397' | 'MAM01781r[r]' + 'MAM02685r[r]' → 'MAM00236r[r]' + 'MAM01779r[r]' | cytosol | - | - | -
'MAR08394' | 'MAM02433r[r]' + 'MAM02685r[r]' → 'MAM00236r[r]' + 'MAM02430r[r]' | cytosol | - | - | -
'MAR01606' | 'MAM02685r[r]' + 3 'MAM02877r[r]' → 3 'MAM02039r[r]' + 'MAM02684r[r]' + 3 'MAM02871r[r]' | cytosol | - | - | -
'MAR01601' | 'MAM02685e[e]' ⇌ 'MAM02685c[c]' | cytosol | - | - | -
'MAR01612' | 'MAM02040c[c]' + 'MAM02717c[c]' → 'MAM02751c[c]' + 'MAM02715c[c]' | cytosol | - | - | -
'MAR00129' | 'MAM02715c[c]' + 'MAM01426c[c]' → 'MAM01589c[c]' + 'MAM01590c[c]' + 'MAM02039c[c]' | cytosol | - | - | -
'MAR09897' | 'MAM01371c[c]' + 'MAM02040c[c]' + 'MAM02715c[c]' → 'MAM01285c[c]' + 'MAM02039c[c]' + 'MAM02751c[c]' + 'MAM02715e[e]' | cytosol | - | - | -
'MAR01607' | 'MAM02715e[e]' ⇌ 'MAM02715c[c]' | cytosol | - | - | -
'MAR01636' | 'MAM01371c[c]' + 'MAM02040c[c]' + 'MAM02519e[e]' + 'MAM02680e[e]' → 'MAM01285c[c]' + 'MAM02039c[c]' + 'MAM02519c[c]' + 'MAM02680c[c]' + 'MAM02751c[c]' | cytosol | - | - | -
'MAR01812' | 'MAM02040c[c]' + 'MAM03039c[c]' → 2 'MAM01965c[c]' | cytosol | - | - | -
'MAR02386' | 'MAM01371c[c]' + 'MAM01648c[c]' + 'MAM02040c[c]' → 'MAM01285c[c]' + 'MAM01648e[e]' + 'MAM02039c[c]' + 'MAM02751c[c]' | cytosol | - | - | -
'MAR02424' | 'MAM01362c[c]' + 'MAM01371c[c]' + 'MAM02040c[c]' → 'MAM01285c[c]' + 'MAM01362x[x]' + 'MAM02039c[c]' + 'MAM02751c[c]' | cytosol | - | - | -
'MAR02425' | 'MAM01371c[c]' + 'MAM02040c[c]' + 'MAM02674c[c]' → 'MAM01285c[c]' + 'MAM02039c[c]' + 'MAM02674x[x]' + 'MAM02751c[c]' | cytosol | - | - | -
'MAR04803' | 'MAM01371c[c]' + 'MAM02040c[c]' + 'MAM03555c[c]' → 'MAM01285c[c]' + 'MAM02039c[c]' + 'MAM02751c[c]' + 'MAM03555x[x]' | cytosol | - | - | -
'MAR04811' | 'MAM01371c[c]' + 'MAM01725c[c]' + 'MAM02040c[c]' → 'MAM01285c[c]' + 'MAM01725x[x]' + 'MAM02039c[c]' + 'MAM02751c[c]' | cytosol | - | - | -
'MAR06350' | 'MAM02040c[c]' + 2 'MAM02552c[c]' + 'MAM03798c[c]' → 2 'MAM02039c[c]' + 2 'MAM02553c[c]' + 'MAM03560c[c]' | cytosol | - | - | -
'MAR06597' | 'MAM00025c[c]' + 'MAM01371c[c]' + 'MAM02040c[c]' → 'MAM00025x[x]' + 'MAM01285c[c]' + 'MAM02039c[c]' + 'MAM02751c[c]' | cytosol | - | - | -
'MAR06775' | 'MAM01371c[c]' + 'MAM02040c[c]' + 'MAM03887c[c]' → 'MAM01285c[c]' + 'MAM02039c[c]' + 'MAM02751c[c]' + 'MAM03887x[x]' | cytosol | - | - | -
'MAR06779' | 'MAM01371c[c]' + 'MAM02040c[c]' + 'MAM02747c[c]' → 'MAM01285c[c]' + 'MAM02039c[c]' + 'MAM02747x[x]' + 'MAM02751c[c]' | cytosol | - | - | -
'MAR06812' | 'MAM01371c[c]' + 'MAM02040c[c]' + 'MAM02941c[c]' → 'MAM01285c[c]' + 'MAM02039c[c]' + 'MAM02751c[c]' + 'MAM02941x[x]' | cytosol | - | - | -
'MAR06816' | 'MAM00108c[c]' + 'MAM01371c[c]' + 'MAM02040c[c]' → 'MAM01285c[c]' + 'MAM02039c[c]' + 'MAM02751c[c]' + 'MAM00108x[x]' | cytosol | - | - | -
'MAR06864' | 'MAM01368e[e]' + 'MAM01371c[c]' + 'MAM02040c[c]' + 2 'MAM02519e[e]' → 'MAM01285c[c]' + 'MAM01368c[c]' + 'MAM02039c[c]' + 2 'MAM02519c[c]' + 'MAM02751c[c]' | cytosol | - | - | -
'MAR07658' | 'MAM01327c[c]' + 'MAM01371c[c]' + 'MAM02040c[c]' → 'MAM01285c[c]' + 'MAM01327e[e]' + 'MAM02039c[c]' + 'MAM02751c[c]' | cytosol | - | - | -
'MAR06474' | 'MAM01327c[c]' ⇌ 'MAM01327e[e]' | cytosol | - | - | -
'MAR09881' | 'MAM01371c[c]' + 'MAM01789e[e]' + 'MAM02040c[c]' → 'MAM01285c[c]' + 'MAM01789c[c]' + 'MAM02039c[c]' + 'MAM02751c[c]' | cytosol | - | - | -
'MAR09890' | 'MAM01983e[e]' + 'MAM02040e[e]' ⇌ 'MAM01983c[c]' + 'MAM02040c[c]' | cytosol | - | - | -
'MAR00444' | 'MAM01983c[c]' ⇌ 'MAM01983e[e]' | cytosol | - | - | -
'MAR00446' | 'MAM01983c[c]' ⇌ 'MAM01983m[m]' | cytosol | - | - | -
'MAR00448' | 'MAM01371m[m]' + 'MAM01983m[m]' → 'MAM01285m[m]' + 'MAM02039m[m]' + 'MAM02914m[m]' | cytosol | - | - | -
'MAR09893' | 'MAM01371c[c]' + 'MAM02040c[c]' + 'MAM02366e[e]' → 'MAM01285c[c]' + 'MAM02039c[c]' + 'MAM02366c[c]' + 'MAM02751c[c]' | cytosol | - | - | -
'MAR09899' | 'MAM01371c[c]' + 'MAM02040c[c]' + 'MAM02049c[c]' → 'MAM01285c[c]' + 'MAM02039c[c]' + 'MAM02049e[e]' + 'MAM02751c[c]' | cytosol | - | - | -
'MAR09903' | 'MAM01371c[c]' + 'MAM02040c[c]' + 'MAM02832e[e]' → 'MAM01285c[c]' + 'MAM02039c[c]' + 'MAM02751c[c]' + 'MAM02832c[c]' | cytosol | - | - | -
'MAR06651' | 'MAM02832c[c]' → 'MAM00290c[c]' | cytosol | - | - | -